One subsystem of SRR9221952.asm1 (Gibbons-Lab/2021_microbiome_course_data), a genome-scale metabolic model of an organism or community that the file does not name: 8 reactions and 1 gene.
The model file names no subsystems; reactions are grouped by the subsystem or pathway that their identifiers have in BiGG, VMH, KEGG or MetaCyc, so a group may be only a fragment of its pathway.

- H2O + NADH -> (R)-NADHX in the cytosol. NADH hydratase, encoded by k141_1368_86 (can also be spontaneous).
- Adenosine 5'-(3-{5-[(2S)-5-carbamoyl-2-hydroxy-3,4-dihydropyridin-1-yl]-5-deoxy-?-D-ribofuranosyl} dihydrogen diphosphate) <-> (R)-NADHX in the cytosol. NADHX epimerase, no gene assigned.
- H2O + NADH -> Adenosine 5'-(3-{5-[(2S)-5-carbamoyl-2-hydroxy-3,4-dihydropyridin-1-yl]-5-deoxy-?-D-ribofuranosyl} dihydrogen diphosphate) in the cytosol. NADH hydratase, encoded by k141_1368_86 (can also be spontaneous).
- ADP + Adenosine 5'-(3-{5-[(2S)-5-carbamoyl-2-hydroxy-3,4-dihydropyridin-1-yl]-5-deoxy-?-D-ribofuranosyl} dihydrogen diphosphate) -> AMP + H+ + NADH + Phosphate in the cytosol. NADHX dehydratase, no gene assigned.
- H2O + NADPH -> (R)-NADPHX in the cytosol. NADPH hydratase, encoded by k141_1368_86 (can also be spontaneous).
- (R)-NADPHX <-> (S)-NADPHX in the cytosol. NADPHX epimerase, no gene assigned.
- ADP + (S)-NADPHX -> AMP + H+ + NADPH + Phosphate in the cytosol. NADPHX dehydratase, no gene assigned.
- H2O + NADPH -> (S)-NADPHX in the cytosol. NADPH hydratase, encoded by k141_1368_86 (can also be spontaneous).

Subsystem: Metabolite Repair